S19_minglc_871_04-11-2021 (andreas-wagner-uzh/community-assembly-2022): Reactions with no subsystem (part 2 of 3)
Organism: an organism or community that the file does not name
744 reactions.

- 2-Oxoglutarate + L-Alanine <-> Pyruvate + L-Glutamate in the cytosol. ijo1366_ECOLI_365_ALATA_L, no gene assigned.
- CoA + Pyruvate + 2 flxso <-> CO2 + Acetyl-CoA + H+ + 2 flxr in the cytosol. Pyruvate synthase, no gene assigned.
- Acetyl-CoA + dtdp4addg -> CoA + H+ + DTDP-4-acetamido-4,6-dideoxy-D-galactose in the cytosol. ijo1366_ECOLI_295_TDPADGAT, no gene assigned.
- DTDP-4-acetamido-4,6-dideoxy-D-galactose + Undecaprenyl-diphospho-N-acetylglucosamine-N-acetylmannosaminuronate -> H+ + dTDP + Undecaprenyl-diphospho N-acetylglucosamine-N-acetylmannosaminuronate-N-acetamido-4,6-dideoxy-D-galactose in the cytosol. ijo1366_ECOLI_711_AADDGT, no gene assigned.
- ATP + dtmp <-> ADP + dTDP in the cytosol. ijo1366_ECOLI_476_DTMPK, no gene assigned.
- ATP + dTDP <-> ADP + TTP in the cytosol. ijo1366_ECOLI_475_NDPK4, no gene assigned.
- 3-Oxooctadecanoyl-CoA + CoA <-> Acetyl-CoA + Palmitoyl-CoA in the cytosol. Acetyl-CoA acyltransferase (hexadecanoyl-CoA), (r), no gene assigned.
- Acetyl-CoA + acnam <-> CoA + N-Acetyl-9-O-acetylneuraminate in the cytosol. Acetyl-CoA:N-acetylneuraminate 9-O-acetyltransferase, no gene assigned.
- Acetyl-CoA + tdcoa <-> CoA + 3ohdcoa in the cytosol. Acetyl-CoA C-acyltransferase (tetradecanoyl-CoA) (r), no gene assigned.
- NADH + H+ + 3ohdcoa <-> NAD + 3hhdcoa in the cytosol. 3-hydroxyacyl-CoA dehydrogenase (3-oxohexadecanoyl-CoA), no gene assigned.
- 3hhdcoa <-> H2O + hdcoa in the cytosol. ijo1366_ECOLI_202_ECOAH7, no gene assigned.
- FAD + Palmitoyl-CoA <-> fadh2 + hdcoa in the cytosol. ijo1366_ECOLI_741_ACOAD7f, no gene assigned.
- Acetyl-CoA + gam1p -> CoA + H+ + acgam1p in the cytosol. ijo1366_ECOLI_296_G1PACT, no gene assigned.
- UTP + H+ + acgam1p -> PPi + uacgam in the cytosol. ijo1366_ECOLI_314_UAGDP, no gene assigned.
- uacgam + 3hmrsACP <-> ACP + u3aga in the cytosol. ijo1366_ECOLI_206_UAGAAT, no gene assigned.
- ATP + ACP + hdca -> PPi + AMP + palmACP in the cytosol. ijo1366_ECOLI_329_AACPS3, no gene assigned.
- H2O + palmACP -> H+ + ACP + hdca in the cytosol. ijo1366_ECOLI_992_FA160ACPHi, no gene assigned.
- Malonyl-CoA + ACP <-> CoA + Malonyl-acyl-carrierprotein- in the cytosol. ijo1366_ECOLI_336_MCOATA, no gene assigned.
- H+ + Malonyl-acyl-carrierprotein- + Malonyl-CoA methyl ester -> CoA + CO2 + 3-Oxo-glutaryl-[acyl-carrier protein] methyl ester in the cytosol. 3-Oxo-glutaryl-[ACP] methyl ester synthase, no gene assigned.
- NADPH + H+ + 3-Oxo-glutaryl-[acyl-carrier protein] methyl ester -> NADP + 3-Hydroxyglutaryl-[acyl-carrier protein] methyl ester in the cytosol. 3-Oxo-glutaryl-[ACP] methyl ester reductase, no gene assigned.
- 3-Hydroxyglutaryl-[acyl-carrier protein] methyl ester -> H2O + Enoylglutaryl-[acyl-carrier protein] methyl ester in the cytosol. 3-Oxo-glutaryl-[ACP] methyl ester dehydratase, no gene assigned.
- NADPH + H+ + Enoylglutaryl-[acyl-carrier protein] methyl ester -> NADP + Glutaryl-[acyl-carrier protein] methyl ester in the cytosol. Enoylglutaryl-[ACP] methyl ester reductase, no gene assigned.
- H+ + Malonyl-acyl-carrierprotein- + Glutaryl-[acyl-carrier protein] methyl ester -> CO2 + ACP + 3-Oxo-pimeloyl-[acyl-carrier protein] methyl ester in the cytosol. 3-Oxo-pimeloyl-[ACP] methyl ester synthase, no gene assigned.
- ATP + ACP + Hexadecenoate (n-C16:1) -> PPi + AMP + Cis-hexadec-9-enoyl-[acyl-carrier protein] (n-C16:1) in the cytosol. ijo1366_ECOLI_330_AACPS4, no gene assigned.
- 1-hexadec-9-enoyl-sn-glycerol 3-phosphate + Cis-hexadec-9-enoyl-[acyl-carrier protein] (n-C16:1) -> ACP + 1,2-dihexadec-9-enoyl-sn-glycerol 3-phosphate in the cytosol. ijo1366_ECOLI_56_AGPAT161, no gene assigned.
- ATP + ACP + Tetradecenoate (n-C14:1) -> PPi + AMP + Cis-tetradec-7-enoyl-[acyl-carrier protein] (n-C14:1) in the cytosol. ijo1366_ECOLI_335_AACPS2, no gene assigned.
- H+ + Malonyl-acyl-carrierprotein- + Cis-tetradec-7-enoyl-[acyl-carrier protein] (n-C14:1) -> 3-oxo-cis-palm-9-eoyl-[acyl-carrier protein] + CO2 + ACP in the cytosol. ijo1366_ECOLI_884_3OAS161, no gene assigned.
- 3-oxo-cis-palm-9-eoyl-[acyl-carrier protein] + NADPH + H+ -> (R)-3-hydroxy-cis-palm-9-eoyl-[acyl-carrier protein] + NADP in the cytosol. ijo1366_ECOLI_224_3OAR161, no gene assigned.
- (R)-3-hydroxy-cis-palm-9-eoyl-[acyl-carrier protein] -> H2O + Trans-3-cis-9-palmitoleoyl-[acyl-carrier protein] in the cytosol. ijo1366_ECOLI_191_3HAD161, no gene assigned.
- NADPH + H+ + Trans-3-cis-9-palmitoleoyl-[acyl-carrier protein] -> NADP + Cis-hexadec-9-enoyl-[acyl-carrier protein] (n-C16:1) in the cytosol. ijo1366_ECOLI_911_EAR161y, no gene assigned.
- Glycerol-3-phosphate + Cis-hexadec-9-enoyl-[acyl-carrier protein] (n-C16:1) -> 1-hexadec-9-enoyl-sn-glycerol 3-phosphate + ACP in the cytosol. ijo1366_ECOLI_836_G3PAT161, no gene assigned.
- ATP + ACP + Decanoate -> PPi + AMP + Decanoyl-ACP in the cytosol. ijo1366_ECOLI_327_AACPS8, no gene assigned.
- H+ + Malonyl-acyl-carrierprotein- + Decanoyl-ACP -> CO2 + ACP + 3oddecACP in the cytosol. ijo1366_ECOLI_667_3OAS120, no gene assigned.
- NADPH + H+ + 3oddecACP <-> NADP + 3hddecACP in the cytosol. ijo1366_ECOLI_228_3OAR120, no gene assigned.
- 3hddecACP -> H2O + tddec2eACP in the cytosol. ijo1366_ECOLI_197_3HAD120, no gene assigned.
- NADPH + H+ + tddec2eACP -> NADP + ddcaACP in the cytosol. ijo1366_ECOLI_912_EAR120y, no gene assigned.
- H+ + Malonyl-acyl-carrierprotein- + ddcaACP -> CO2 + ACP + 3omrsACP in the cytosol. ijo1366_ECOLI_677_3OAS140, no gene assigned.
- NADPH + H+ + 3omrsACP <-> NADP + 3hmrsACP in the cytosol. ijo1366_ECOLI_233_3OAR140, no gene assigned.
- 3hmrsACP + u3hga -> H+ + ACP + u23ga in the cytosol. ijo1366_ECOLI_205_U23GAAT, no gene assigned.
- u23ga + lipidX -> udp + H+ + lipidAds in the cytosol. ijo1366_ECOLI_1074_LPADSS, no gene assigned.
- ATP + lipidAds -> ADP + H+ + 2,3,2'3'-Tetrakis(beta-hydroxymyristoyl)-D-glucosaminyl-1,6-beta-D-glucosamine 1,4'-bisphosphate in the cytosol. ijo1366_ECOLI_537_TDSK, no gene assigned.
- ckdo + 2,3,2'3'-Tetrakis(beta-hydroxymyristoyl)-D-glucosaminyl-1,6-beta-D-glucosamine 1,4'-bisphosphate -> CMP + H+ + kdolipid4 in the cytosol. ijo1366_ECOLI_627_MOAT, no gene assigned.
- kdolipid4 + ckdo -> CMP + H+ + kdo2lipid4 in the cytosol. ijo1366_ECOLI_626_MOAT2, no gene assigned.
- H2O + u23ga -> 2 H+ + ump + lipidX in the cytosol. ijo1366_ECOLI_1029_USHD, no gene assigned.
- 3hmrsACP -> H2O + tmrs2eACP in the cytosol. ijo1366_ECOLI_204_3HAD140, no gene assigned.
- NADH + H+ + tmrs2eACP -> NAD + myrsACP in the cytosol. ijo1366_ECOLI_902_EAR140x, no gene assigned.
- H2O + myrsACP -> H+ + ACP + ttdca in the cytosol. ijo1366_ECOLI_965_FA140ACPHi, no gene assigned.
- 2-Acyl-sn-glycero-3-phosphoethanolamine (n-C14:0) + ATP + ttdca -> PPi + AMP + Phosphatidylethanolamine (ditetradecanoyl, n-C14:0) in the cytosol. ijo1366_ECOLI_84_2AGPEAT140, no gene assigned.
- Phosphate + H+ + myrsACP -> ACP + Tetradecanoyl-phosphate (n-C14:0) in the cytosol. Acyl-(acyl carrier protein):phosphate acyltransferase (C14:0), no gene assigned.
- CTP + H+ + 1,2-dihexadec-9-enoyl-sn-glycerol 3-phosphate -> PPi + CDP-1,2-dihexadec-9-enoylglycerol in the cytosol. ijo1366_ECOLI_645_DASYN161, no gene assigned.
- Glycerol-3-phosphate + CDP-1,2-dihexadec-9-enoylglycerol -> CMP + H+ + Phosphatidylglycerophosphate (dihexadec-9-enoyl, n-C16:1) in the cytosol. ijo1366_ECOLI_596_PGSA161, no gene assigned.
- L-Serine + CDP-1,2-dihexadec-9-enoylglycerol -> CMP + H+ + Phosphatidylserine (dihexadec-9-enoyl, n-C16:1) in the cytosol. ijo1366_ECOLI_598_PSSA161, no gene assigned.
- H+ + Phosphatidylserine (dihexadec-9-enoyl, n-C16:1) -> CO2 + Phosphatidylethanolamine (dihexadec-9enoyl, n-C16:1) in the cytosol. ijo1366_ECOLI_929_PSD161, no gene assigned.
- NADPH + H+ + 3-Oxo-pimeloyl-[acyl-carrier protein] methyl ester -> NADP + 3-Hydroxypimeloyl-[acyl-carrier protein] methyl ester in the cytosol. 3-Oxo-pimeloyl-[ACP] methyl ester reductase, no gene assigned.
- 3-Hydroxypimeloyl-[acyl-carrier protein] methyl ester -> H2O + Enoylpimeloyl-[acyl-carrier protein] methyl ester in the cytosol. 3-Oxo-pimeloyl-[ACP] methyl ester dehydratase, no gene assigned.
- NADPH + H+ + Enoylpimeloyl-[acyl-carrier protein] methyl ester -> NADP + Pimeloyl-[acyl-carrier protein] methyl ester in the cytosol. Enoylpimeloyl-[ACP] methyl ester reductase, no gene assigned.
- H2O + Pimeloyl-[acyl-carrier protein] methyl ester -> meoh + Pimeloyl-[acyl-carrier protein] in the cytosol. Pimeloyl-[ACP] methyl ester esterase, no gene assigned.
- L-Alanine + Pimeloyl-[acyl-carrier protein] -> CO2 + ACP + 8aonn in the cytosol. 8-amino-7-oxononanoate synthase, no gene assigned.
- S-Adenosyl-L-methionine + 8aonn <-> dann + amob in the cytosol. ijo1366_ECOLI_281_AMAOTr, no gene assigned.
- ATP + CO2 + dann -> ADP + Phosphate + 3 H+ + dtbt in the cytosol. ijo1366_ECOLI_453_DBTS, no gene assigned.
- [2Fe-2S] iron-sulfur cluster + S-Adenosyl-L-methionine + dtbt -> [2Fe-1S] desulfurated iron-sulfur cluster + L-Methionine + H+ + btn + dad-5 in the cytosol. Biotin synthase, no gene assigned.
- [2Fe-1S] desulfurated iron-sulfur cluster + IscS with bound sulfur + IscU scaffold protein -> 4 H+ + IscS sulfur acceptor protein + IscU with bound [2Fe-2S] cluster in the cytosol. ISC [2Fe-2S] regeneration, no gene assigned.
- L-Cysteine + IscS sulfur acceptor protein -> L-Alanine + IscS with bound sulfur in the cytosol. ISC Cysteine desulfuration, no gene assigned.
- ATP + L-Alanine + uamr -> ADP + Phosphate + H+ + uama in the cytosol. ijo1366_ECOLI_382_UAMAS, no gene assigned.
- ATP + glu-D + uama -> ADP + Phosphate + H+ + uamag in the cytosol. ijo1366_ECOLI_500_UAMAGS, no gene assigned.
- ATP + 26dap-M + uamag -> ADP + Phosphate + H+ + ugmd in the cytosol. ijo1366_ECOLI_79_UAAGDS, no gene assigned.
- ATP + alaala + ugmd -> ADP + Phosphate + H+ + UDP-N-acetylmuramoyl-L-Ala-D-gamma-Glu-6-carboxy-L-Lys-(D-Ala)2 in the cytosol. ijo1366_ECOLI_386_UGMDDS, no gene assigned.
- Undecaprenylphosphate + UDP-N-acetylmuramoyl-L-Ala-D-gamma-Glu-6-carboxy-L-Lys-(D-Ala)2 -> ump + uagmda in the cytosol. ijo1366_ECOLI_1161_PAPPT3, no gene assigned.
- uacgam + uagmda -> udp + H+ + uaagmda in the cytosol. ijo1366_ECOLI_1156_UAGPT3, no gene assigned.
- L-Alanine + 3mob -> Pyruvate + L-Valine in the cytosol. ECOLI_220_VPAMT, no gene assigned.
- Pyruvate + aspsa -> 2 H2O + H+ + 23dhdp in the cytosol. ijo1366_ECOLI_445_DHDPS, no gene assigned.
- 2 Pyruvate + H+ -> CO2 + alac-S in the cytosol. ijo1366_ECOLI_870_ACLS, no gene assigned.
- H2O + O2 + D-Alanine <-> NH3 + Pyruvate + H2O2 in the cytosol. D-alanine:oxygen oxidoreductase (deaminating), no gene assigned.
- Pyruvate + H+ + DL-Glyceraldehyde 3-phosphate -> CO2 + dxyl5p in the cytosol. ijo1366_ECOLI_776_DXPS, no gene assigned.
- NADPH + H+ + dxyl5p -> NADP + 2me4p in the cytosol. ijo1366_ECOLI_724_DXPRIi, no gene assigned.
- CTP + H+ + 2me4p -> PPi + 4c2me in the cytosol. ijo1366_ECOLI_156_MEPCT, no gene assigned.
- ATP + 4c2me -> 2-phospho-4-(cytidine 5'-diphospho)-2-C-methyl-D-erythritol + ADP + H+ in the cytosol. ijo1366_ECOLI_252_CDPMEK, no gene assigned.
- 2-phospho-4-(cytidine 5'-diphospho)-2-C-methyl-D-erythritol -> CMP + 2mecdp in the cytosol. ijo1366_ECOLI_171_MECDPS, no gene assigned.
- NADH + 2mecdp -> H2O + NAD + h2mb4p in the cytosol. ECOLI_157_MECDPDH2, no gene assigned.
- ATP + L-Tyrosine + L-Cysteine + dxyl5p -> 4hba + H2O + CO2 + PPi + AMP + L-Alanine + H+ + 4mpetz in the cytosol. ECOLI_462_THZPSN, no gene assigned.
- H+ + 4mpetz + 2mahmp -> PPi + thmmp in the cytosol. ijo1366_ECOLI_152_TMPPP, no gene assigned.
- 2 Fe2+ + fadh2 + 2 IscS with bound sulfur + IscU scaffold protein -> FAD + 6 H+ + 2 IscS sulfur acceptor protein + IscU with bound [2Fe-2S] cluster in the cytosol. ISC [2Fe-2S] Synthesis, no gene assigned.
- 2 Fe2+ + fadh2 + 2 IscS with bound sulfur + IscU with bound [2Fe-2S] cluster -> FAD + 6 H+ + 2 IscS sulfur acceptor protein + IscU with two bound [2Fe-2S] clusters in the cytosol. ISC [2Fe-2S] Synthesis II, no gene assigned.
- 2 H+ + fadh2 + IscU with two bound [2Fe-2S] clusters -> FAD + IscU with bound [4Fe-4S] cluster in the cytosol. ISC [4Fe-4S] Reduction, no gene assigned.
- 4 H+ + IscU with bound [4Fe-4S] cluster -> [4Fe-4S] iron-sulfur cluster + IscU scaffold protein in the cytosol. ISC [4Fe-4S] Transfer, no gene assigned.
- 4 H+ + IscU with bound [2Fe-2S] cluster -> [2Fe-2S] iron-sulfur cluster + IscU scaffold protein in the cytosol. ISC [2Fe-2S] Transfer, no gene assigned.
- NADH + IscS with bound sulfur + MoaD Protein with bound AMP -> NAD + AMP + IscS sulfur acceptor protein + MoaD Protein with thiocarboxylate in the cytosol. MoaD sulfuration (nadh, assumed), no gene assigned.
- Cyclic pyranopterin monophosphate; C18239 + cu2 + 2 MoaD Protein with thiocarboxylate -> 5 H+ + 2 MoaD Protein with carboxylate + Molybdopterin; C05924 in the cytosol. Molybdopterin synthase, no gene assigned.
- ATP + H+ + MoaD Protein with carboxylate -> PPi + MoaD Protein with bound AMP in the cytosol. Molybdopterin synthase sulfurylase, no gene assigned.
- ATP + H+ + Molybdopterin; C05924 -> PPi + Adenylated molybdopterin in the cytosol. Molybdopterin adenylyltransferase, no gene assigned.
- 2 H+ + Molybdate + Adenylated molybdopterin -> H2O + AMP + cu2 + Molybdenum cofactor; C18237 in the cytosol. Molybdenum cofactor synthase, no gene assigned.
- CTP + H+ + Molybdenum cofactor; C18237 -> PPi + Molybdopterin cytosine dinucleotide in the cytosol. Molybdopterin cytidine dinucleotide synthase, no gene assigned.
- Molybdenum cofactor; C18237 + Adenylated molybdopterin -> AMP + Bis-molybdenum cofactor + cu2 in the cytosol. Bis-molybdenum cofactor synthase, no gene assigned.
- GTP + H+ + Bis-molybdenum cofactor -> PPi + Bis-molybdopterin mono-guanine dinucleotide in the cytosol. Bis-molybdopterin guanine dinucleotide synthase (single GDP), no gene assigned.
- GTP + H+ + Bis-molybdopterin mono-guanine dinucleotide -> PPi + Bis-molybdopterin guanine dinucleotide in the cytosol. Bis-molybdopterin guanine dinucleotide synthase, no gene assigned.
- H2O + ATP + L-Methionine -> Phosphate + PPi + S-Adenosyl-L-methionine in the cytosol. ijo1366_ECOLI_526_METAT, no gene assigned.
- S-Adenosyl-L-methionine + Malonyl-CoA -> S-Adenosyl-homocysteine + Malonyl-CoA methyl ester in the cytosol. Malonyl-CoA methyltransferase, no gene assigned.
- NADPH + S-Adenosyl-L-methionine + L-Tyrosine -> NADP + L-Methionine + H+ + 4crsol + dad-5 + dhgly in the cytosol. Tyrosine lyase, no gene assigned.
- H2O2 + L-Methionine -> H2O + L-methionine-R-sulfoxide; C15998 in the cytosol. Methionine oxidation 2 (spontaneous), no gene assigned.
- H2O2 + L-Methionine -> H2O + metsox-R-L in the cytosol. ECOLI_1041_METOX2s, no gene assigned.
- H2O2 + L-Methionine -> H2O + metsox-S-L in the cytosol. ijo1366_ECOLI_1042_METOX1s, no gene assigned.
- H2O + dad-5 -> 5'-deoxyribose + Adenine in the cytosol. ijo1366_ECOLI_663_5DOAN, no gene assigned.
- H2O + S-Adenosyl-L-methionine <-> 5mta + hom-L in the cytosol. S-Adenosyl-L-methionine hydrolase, no gene assigned.
- S-Adenosyl-L-methionine + Homocysteine -> S-Adenosyl-homocysteine + L-Methionine + H+ in the cytosol. ijo1366_ECOLI_397_HCYSMT, no gene assigned.
- 2 S-Adenosyl-L-methionine + cpppg3 -> 2 CO2 + 2 L-Methionine + pppg9 + 2 dad-5 in the cytosol. ijo1366_ECOLI_6_CPPPGO2, no gene assigned.
- 3 fum + pppg9 -> 3 Succinate + ppp9 in the cytosol. ijo1366_ECOLI_38_PPPGO3, no gene assigned.
- Fe2+ + ppp9 -> Heme + 2 H+ in the cytosol. ijo1366_ECOLI_754_FCLT, no gene assigned.
- 1.5 O2 + pppg9 -> 3 H2O + ppp9 in the cytosol. ijo1366_ECOLI_2_PPPGO, no gene assigned.
- H+ + Malonyl-acyl-carrierprotein- + Hexanoyl-ACP -> CO2 + ACP + 3-oxooctanoyl-acp in the cytosol. ijo1366_ECOLI_874_3OAS80, no gene assigned.
- NADPH + H+ + 3-oxooctanoyl-acp <-> NADP + 3hoctACP in the cytosol. ijo1366_ECOLI_235_3OAR80, no gene assigned.
- 3hoctACP -> H2O + toct2eACP in the cytosol. ijo1366_ECOLI_210_3HAD80, no gene assigned.
- NADH + H+ + toct2eACP -> NAD + ocACP in the cytosol. ijo1366_ECOLI_903_EAR80x, no gene assigned.
- H+ + Malonyl-acyl-carrierprotein- + ocACP -> CO2 + ACP + 3-oxodecanoyl-acp in the cytosol. ijo1366_ECOLI_882_3OAS100, no gene assigned.
- NADPH + H+ + 3-oxodecanoyl-acp <-> NADP + (R)-3-Hydroxydecanoyl-[acyl-carrier protein] in the cytosol. ijo1366_ECOLI_229_3OAR100, no gene assigned.
- (R)-3-Hydroxydecanoyl-[acyl-carrier protein] -> H2O + tdec2eACP in the cytosol. ijo1366_ECOLI_198_3HAD100, no gene assigned.
- tdec2eACP <-> Cis-dec-3-enoyl-[acyl-carrier protein] (n-C10:1) in the cytosol. ijo1366_ECOLI_1151_T2DECAI, no gene assigned.
- H+ + Malonyl-acyl-carrierprotein- + Cis-dec-3-enoyl-[acyl-carrier protein] (n-C10:1) -> 3-oxo-cis-dodec-5-enoyl-[acyl-carrier protein] + CO2 + ACP in the cytosol. ijo1366_ECOLI_590_3OAS121, no gene assigned.
- 3-oxo-cis-dodec-5-enoyl-[acyl-carrier protein] + NADPH + H+ -> (R)-3-hydroxy-cis-dodec-5-enoyl-[acyl-carrier protein] + NADP in the cytosol. ijo1366_ECOLI_222_3OAR121, no gene assigned.
- (R)-3-hydroxy-cis-dodec-5-enoyl-[acyl-carrier protein] -> H2O + Trans-3-cis-5-dodecenoyl-[acyl-carrier protein] in the cytosol. ijo1366_ECOLI_188_3HAD121, no gene assigned.
- NADH + H+ + Trans-3-cis-5-dodecenoyl-[acyl-carrier protein] -> NAD + Cis-dodec-5-enoyl-[acyl-carrier protein] (n-C12:1) in the cytosol. ijo1366_ECOLI_896_EAR121x, no gene assigned.
- H+ + Malonyl-acyl-carrierprotein- + Cis-dodec-5-enoyl-[acyl-carrier protein] (n-C12:1) -> 3-oxo-cis-myristol-7-eoyl-[acyl-carrier protein] + CO2 + ACP in the cytosol. ijo1366_ECOLI_589_3OAS141, no gene assigned.
- 3-oxo-cis-myristol-7-eoyl-[acyl-carrier protein] + NADPH + H+ -> (R)-3-hydroxy-cis-myristol-7-eoyl-[acyl-carrier protein] + NADP in the cytosol. ijo1366_ECOLI_223_3OAR141, no gene assigned.
- (R)-3-hydroxy-cis-myristol-7-eoyl-[acyl-carrier protein] -> H2O + Trans-3-cis-7-myristoleoyl-[acyl-carrier protein] in the cytosol. ijo1366_ECOLI_190_3HAD141, no gene assigned.
- NADPH + H+ + Trans-3-cis-7-myristoleoyl-[acyl-carrier protein] -> NADP + Cis-tetradec-7-enoyl-[acyl-carrier protein] (n-C14:1) in the cytosol. ijo1366_ECOLI_910_EAR141y, no gene assigned.
- NADPH + H+ + tdec2eACP -> NADP + Decanoyl-ACP in the cytosol. ijo1366_ECOLI_913_EAR100y, no gene assigned.
- H+ + Malonyl-acyl-carrierprotein- + Butyryl-ACP -> CO2 + ACP + 3-Oxohexanoyl-[acp] in the cytosol. ijo1366_ECOLI_585_3OAS60, no gene assigned.
- NADPH + H+ + 3-Oxohexanoyl-[acp] <-> NADP + 3hhexACP in the cytosol. ijo1366_ECOLI_232_3OAR60, no gene assigned.
- 3hhexACP -> H2O + thex2eACP in the cytosol. ijo1366_ECOLI_203_3HAD60, no gene assigned.
- NADH + H+ + thex2eACP -> NAD + Hexanoyl-ACP in the cytosol. ijo1366_ECOLI_901_EAR60x, no gene assigned.
- Acetyl-CoA + H+ + Malonyl-acyl-carrierprotein- -> CoA + CO2 + actACP in the cytosol. ijo1366_ECOLI_301_KAS15, no gene assigned.
- NADPH + H+ + actACP <-> NADP + 3haACP in the cytosol. ijo1366_ECOLI_338_3OAR40, no gene assigned.
- 3haACP -> H2O + but2eACP in the cytosol. ijo1366_ECOLI_185_3HAD40, no gene assigned.
- NADH + H+ + but2eACP -> NAD + Butyryl-ACP in the cytosol. ijo1366_ECOLI_583_EAR40x, no gene assigned.
- 1-hexadecanoyl-sn-glycerol 3-phosphate + palmACP -> ACP + 1,2-dihexadecanoyl-sn-glycerol 3-phosphate in the cytosol. ijo1366_ECOLI_57_AGPAT160, no gene assigned.
- CTP + H+ + 1,2-dihexadecanoyl-sn-glycerol 3-phosphate -> PPi + CDP-1,2-dihexadecanoylglycerol in the cytosol. ijo1366_ECOLI_644_DASYN160, no gene assigned.
- L-Serine + CDP-1,2-dihexadecanoylglycerol -> CMP + H+ + Phosphatidylserine (dihexadecanoyl, n-C16:0) in the cytosol. ijo1366_ECOLI_601_PSSA160, no gene assigned.
- H+ + Phosphatidylserine (dihexadecanoyl, n-C16:0) -> CO2 + Phosphatidylethanolamine (dihexadecanoyl, n-C16:0) in the cytosol. ijo1366_ECOLI_928_PSD160, no gene assigned.
- H2O + 1,2-dihexadecanoyl-sn-glycerol 3-phosphate -> 1,2-Diacyl-sn-glycerol (dihexadecanoyl, n-C16:0) + Phosphate in the cytosol. ijo1366_ECOLI_988_PAPA160, no gene assigned.
- Glycerol-3-phosphate + palmACP -> 1-hexadecanoyl-sn-glycerol 3-phosphate + ACP in the cytosol. ijo1366_ECOLI_842_G3PAT160, no gene assigned.
- H2O + u3aga -> Acetate + u3hga in the cytosol. ijo1366_ECOLI_1030_UHGADA, no gene assigned.
- H2O + N-Acetyl-4-O-acetylneuraminate <-> Acetate + acnam in the cytosol. N-Acetyl-4-O-acetylneuraminate 4-O-acetylhydrolase, no gene assigned.
- acnam -> Pyruvate + acmana in the cytosol. ijo1366_ECOLI_320_ACNML, no gene assigned.
- uacgam <-> uacmam in the cytosol. ijo1366_ECOLI_1158_UAG2E, no gene assigned.
- uacgam + Phosphoenolpyruvate -> Phosphate + uaccg in the cytosol. ijo1366_ECOLI_1119_UAGCVT, no gene assigned.
- Acetyl-CoA + occoa <-> CoA + 3odcoa in the cytosol. Acetyl-CoA C-acyltransferase (octanoyl-CoA) (r), no gene assigned.
- H2O + Acetyl-CoA + 3mob -> CoA + H+ + 3c3hmp in the cytosol. ijo1366_ECOLI_219_IPPS, no gene assigned.
- H2O + 2ippm <-> 3c3hmp in the cytosol. ijo1366_ECOLI_150_IPPMIb, no gene assigned.
- Acetyl-CoA + L-Serine <-> CoA + O-Acetyl-L-serine in the cytosol. ijo1366_ECOLI_307_SERAT, no gene assigned.
- Acetyl-CoA + Decanoyl-CoA <-> CoA + 3oddcoa in the cytosol. Acetyl-CoA C-acyltransferase (decanoyl-CoA) (r), no gene assigned.
- H2O + Palmitoyl-CoA -> CoA + H+ + hdca in the cytosol. ijo1366_ECOLI_1004_FACOAE160, no gene assigned.
- GTP + flxr -> H2O + dGTP + flxso in the cytosol. ECOLI_759_RNTR2c, no gene assigned.
- H2O + dGTP -> Deoxyguanosine + Triphosphate in the cytosol. ijo1366_R01856, no gene assigned.
- ATP + H+ + cbi <-> Triphosphate + adocbi in the cytosol. Cobinamide adenyltransferase, no gene assigned.
- ATP + H+ + cbl1 <-> adocbl + Triphosphate in the cytosol. Cob(I)alamin adenosyltransferase, no gene assigned.
- H2O + dGTP -> Deoxyguanosine + C03279 in the cytosol. ECOLI_685_NTPTP1, no gene assigned.
- ATP + flxr -> H2O + dATP + flxso in the cytosol. ECOLI_485_RNTR1c, no gene assigned.
- ATP + dadp <-> ADP + dATP in the cytosol. ijo1366_ECOLI_465_NDPK8, no gene assigned.
- dATP + D-Hexose <-> dadp + D-Hexose 6-phosphate in the cytosol. dATP:D-hexose 6-phosphotransferase, no gene assigned.
- fru + dATP <-> D-fructose-6-phosphate + dadp in the cytosol. dATP:D-hexose 6-phosphotransferase, no gene assigned.
- L-Glutamine + D-fructose-6-phosphate -> L-Glutamate + gam6p in the cytosol. ijo1366_ECOLI_734_GF6PTA, no gene assigned.
- ATP + L-Glutamate + NH3 -> ADP + Phosphate + L-Glutamine + H+ in the cytosol. ijo1366_ECOLI_502_GLNS, no gene assigned.
- H2O + L-Glutamine -> L-Glutamate + NH3 in the cytosol. ijo1366_ECOLI_817_GLUN, no gene assigned.
- L-Glutamate + 4mop -> 2-Oxoglutarate + L-Leucine in the cytosol. ijo1366_ECOLI_257_LEUTAi, no gene assigned.
- L-Glutamate + ohpb <-> 2-Oxoglutarate + 4-(Phosphonooxy)-threonine in the cytosol. ijo1366_ECOLI_824_OHPBAT, no gene assigned.
- 2-Oxoglutarate + L-Isoleucine <-> L-Glutamate + 3mop in the cytosol. ijo1366_ECOLI_370_ILETA, no gene assigned.
- L-Glutamate + imacp -> 2-Oxoglutarate + hisp in the cytosol. ijo1366_ECOLI_823_HSTPT, no gene assigned.
- 2-Oxoglutarate + L-Tyrosine <-> L-Glutamate + p-hydroxyphenylpyruvate in the cytosol. ijo1366_ECOLI_376_TYRTA, no gene assigned.
- ATP + L-Glutamate + dhpt -> ADP + Phosphate + H+ + dhf in the cytosol. ijo1366_ECOLI_471_DHFS, no gene assigned.
- H2O + hisp -> Phosphate + histd in the cytosol. ijo1366_ECOLI_937_HISTP, no gene assigned.
- H2O + 2 NAD + histd -> 2 NADH + 3 H+ + L-Histidine in the cytosol. ijo1366_ECOLI_938_HISTD, no gene assigned.
- NAD + 4-(Phosphonooxy)-threonine <-> NADH + CO2 + H+ + 3-Amino-2-oxopropyl phosphate in the cytosol. 4-(phosphonooxy)threonine:NAD oxidoreductase, no gene assigned.
- H2O + L-Glutamine + PRPP -> PPi + L-Glutamate + 5-Phosphoribosylamine in the cytosol. ijo1366_ECOLI_818_GLUPRT, no gene assigned.
- ATP + Glycine + 5-Phosphoribosylamine <-> ADP + Phosphate + H+ + gar in the cytosol. ijo1366_ECOLI_506_PRAGSr, no gene assigned.
- 10-Formyltetrahydrofolate + gar <-> H+ + Tetrahydrofolate + fgam in the cytosol. ijo1366_ECOLI_43_GARFT, no gene assigned.
- 10-Formyltetrahydrofolate + aicar <-> Tetrahydrofolate + fprica in the cytosol. ijo1366_ECOLI_42_AICART, no gene assigned.
- L-Serine + Tetrahydrofolate <-> H2O + Glycine + 5-10-Methylenetetrahydrofolate in the cytosol. ijo1366_ECOLI_1146_GHMT2r, no gene assigned.
- H2O + Glycocyamine <-> Glycine + urea in the cytosol. Guanidinoacetate amidohydrolase, no gene assigned.
- Oxaloacetate + Glycine <-> glx + L-Aspartate in the cytosol. Glycine:oxaloacetate aminotransferase, no gene assigned.
- 2 glx + H+ -> CO2 + 2h3oppan in the cytosol. ijo1366_ECOLI_28_GLXCL, no gene assigned.
- GTP + L-Aspartate + imp -> Phosphate + gdp + 2 H+ + dcamp in the cytosol. ijo1366_ECOLI_439_ADSS, no gene assigned.
- dcamp <-> AMP + fum in the cytosol. ijo1366_ECOLI_671_ADSL1r, no gene assigned.
- 25aics <-> fum + aicar in the cytosol. ijo1366_ECOLI_73_ADSL2r, no gene assigned.
- fum + dhor-S -> Succinate + orot in the cytosol. Fumarate dependent DHORD, no gene assigned.
- PPi + orot5p <-> PRPP + orot in the cytosol. ijo1366_ECOLI_1114_ORPT, no gene assigned.
- PRPP + gua -> PPi + GMP in the cytosol. ijo1366_ECOLI_869_GUAPRT, no gene assigned.
- anth + PRPP -> PPi + pran in the cytosol. ijo1366_ECOLI_414_ANPRT, no gene assigned.
- pran -> 2cpr5p in the cytosol. ijo1366_ECOLI_1125_PRAIi, no gene assigned.
- H+ + 2cpr5p -> H2O + CO2 + 3ig3p in the cytosol. ijo1366_ECOLI_125_IGPS, no gene assigned.
- 3ig3p -> indole + DL-Glyceraldehyde 3-phosphate in the cytosol. ijo1366_ECOLI_217_TRPS3, no gene assigned.
- L-Serine + indole -> H2O + L-Tryptophan in the cytosol. ijo1366_ECOLI_1059_TRPS2, no gene assigned.
- O2 + L-Tryptophan + Tetrahydrobiopterin <-> 5-Hydroxy-L-tryptophan + 4a-Hydroxytetrahydrobiopterin in the cytosol. L-tryptophan,tetrahydrobiopterin:oxygen, no gene assigned.
- O2 + L-Phenylalanine + Tetrahydrobiopterin <-> L-Tyrosine + 4a-Hydroxytetrahydrobiopterin in the cytosol. L-phenylalanine,tetrahydrobiopterin:oxygen, no gene assigned.
- DL-Glyceraldehyde 3-phosphate + s7p <-> D-fructose-6-phosphate + D-Erythrose4-phosphate in the cytosol. Transaldolase, no gene assigned.
- man6p <-> D-fructose-6-phosphate in the cytosol. ijo1366_ECOLI_1090_MAN6PI, no gene assigned.
- Allulose 6-phosphate <-> D-fructose-6-phosphate in the cytosol. ijo1366_ECOLI_392_ALLULPE, no gene assigned.
- CTP + D-fructose-6-phosphate <-> cdp + D-fructose-1,6-bisphosphate in the cytosol. CTP:D-fructose-6-phosphate 1-phosphotransferase, no gene assigned.
- H2O + D-fructose-1,6-bisphosphate -> Phosphate + D-fructose-6-phosphate in the cytosol. ijo1366_ECOLI_752_FBP, no gene assigned.
- H2O + D-fructose-6-phosphate -> Phosphate + fru in the cytosol. ijo1366_ECOLI_735_F6PP, no gene assigned.
- D-Glucose <-> fru in the cytosol. ijo1366_ECOLI_814_XYLI2, no gene assigned.
- PPi + D-fructose-6-phosphate <-> Phosphate + D-fructose-1,6-bisphosphate in the cytosol. Pyrophosphate:D-fructose-6-phosphate 1-phosphotransferase, no gene assigned.
- H2O + D-Fructose 2,6-bisphosphate <-> Phosphate + D-fructose-6-phosphate in the cytosol. D-Fructose-2,6-bisphosphate 2-phosphohydrolase, no gene assigned.
- H2O + Phosphoenolpyruvate + D-Erythrose4-phosphate -> Phosphate + 2dda7p in the cytosol. ijo1366_ECOLI_727_DDPA, no gene assigned.
- 2dda7p -> Phosphate + 3dhq in the cytosol. ijo1366_ECOLI_126_DHQS, no gene assigned.
- 3dhq -> H2O + 3dhsk in the cytosol. ijo1366_ECOLI_183_DHQTi, no gene assigned.
- H2O + NAD + D-Erythrose4-phosphate <-> NADH + 2 H+ + 4per in the cytosol. ijo1366_ECOLI_726_E4PD, no gene assigned.
- NAD + 4per <-> NADH + H+ + ohpb in the cytosol. ijo1366_ECOLI_258_PERD, no gene assigned.
- Glycerone-phosphate <-> DL-Glyceraldehyde 3-phosphate in the cytosol. ijo1366_ECOLI_689_TPI, no gene assigned.
- 2 H+ + PRPP + quln -> CO2 + PPi + Nicotinate ribonucleotide in the cytosol. ijo1366_ECOLI_33_NNDPR, no gene assigned.
- ATP + H+ + Nicotinate ribonucleotide <-> PPi + dnad in the cytosol. ijo1366_ECOLI_519_NNATr, no gene assigned.
- ATP + ribose-5-phosphate <-> AMP + H+ + PRPP in the cytosol. ijo1366_ECOLI_554_PRPPS, no gene assigned.
- PRPP + xan -> PPi + xmp in the cytosol. ijo1366_ECOLI_1128_XPPT, no gene assigned.
- H2O + ATP + L-Glutamine + xmp -> PPi + AMP + L-Glutamate + 2 H+ + GMP in the cytosol. ijo1366_ECOLI_498_GMPS2, no gene assigned.
- ATP + PRPP -> PPi + prbatp in the cytosol. ijo1366_ECOLI_548_ATPPRT, no gene assigned.
- H2O + prbatp -> PPi + H+ + prbamp in the cytosol. ijo1366_ECOLI_1009_PRATPP, no gene assigned.
- H2O + prbamp -> prfp in the cytosol. ijo1366_ECOLI_1008_PRAMPC, no gene assigned.
- prfp <-> prlp in the cytosol. ijo1366_ECOLI_1126_PRMICI, no gene assigned.
- L-Glutamine + prlp -> L-Glutamate + H+ + eig3p + aicar in the cytosol. ijo1366_ECOLI_819_IG3PS, no gene assigned.
- eig3p -> H2O + imacp in the cytosol. ijo1366_ECOLI_729_IGPDH, no gene assigned.
- PRPP + HYXN -> PPi + imp in the cytosol. ijo1366_ECOLI_1054_HXPRT, no gene assigned.
- H2O + NAD + imp -> NADH + H+ + xmp in the cytosol. ijo1366_ECOLI_945_IMPD, no gene assigned.
- H2O + imp <-> fprica in the cytosol. ijo1366_ECOLI_946_IMPC, no gene assigned.
- L-Aspartate + mql7 -> H+ + Menaquinol + iasp in the cytosol. ijo1366_ECOLI_441_ASPO4, no gene assigned.
- Glycerone-phosphate + iasp -> 2 H2O + Phosphate + quln in the cytosol. ijo1366_ECOLI_688_QULNS, no gene assigned.
- L-Aspartate + cbp -> Phosphate + H+ + cbasp in the cytosol. ijo1366_ECOLI_437_ASPCT, no gene assigned.
- H2O + dhor-S <-> H+ + cbasp in the cytosol. ijo1366_ECOLI_694_DHORTS, no gene assigned.
- ATP + L-Aspartate + 5aizc -> ADP + Phosphate + H+ + 25aics in the cytosol. ijo1366_ECOLI_262_PRASCS, no gene assigned.
- ATP + L-Aspartate <-> ADP + 4-Phospho-L-aspartate in the cytosol. ijo1366_ECOLI_436_ASPK, no gene assigned.
- NADP + Phosphate + aspsa <-> NADPH + H+ + 4-Phospho-L-aspartate in the cytosol. ijo1366_ECOLI_444_ASAD, no gene assigned.
- H2O + NAD + L-Aspartate <-> NADH + NH3 + Oxaloacetate + H+ in the cytosol. L-aspartate:NAD+ oxidoreductase (deaminating), no gene assigned.
- ATP + L-Aspartate + NH3 -> PPi + AMP + H+ + L-Asparagine in the cytosol. ijo1366_ECOLI_434_ASNS2, no gene assigned.
- D-Threonine <-> Glycine + Acetaldehyde in the cytosol. D-threonine acetaldehyde-lyase (glycine-forming), no gene assigned.
- H2O + Biuret <-> CO2 + NH3 + urea in the cytosol. Biuret amidohydrolase, no gene assigned.
- H2O + 3mob + 5-10-Methylenetetrahydrofolate -> Tetrahydrofolate + 2dhp in the cytosol. ijo1366_ECOLI_221_MOHMT, no gene assigned.
- ATP + for + Tetrahydrofolate -> ADP + Phosphate + 10-Formyltetrahydrofolate in the cytosol. Formate-tetrahydrofolate ligase, no gene assigned.
- 10-Formyltetrahydrofolate + Uridine 5''-diphospho-{beta}-4-deoxy-4-amino-L-arabinose -> H+ + Tetrahydrofolate + Uridine 5''-diphospho-{beta}-4-deoxy-4-formamido-L-arabinose in the cytosol. ijo1366_ECOLI_46_ULA4NFT, no gene assigned.
- H2O + methf <-> H+ + 10-Formyltetrahydrofolate in the cytosol. ijo1366_ECOLI_962_MTHFC, no gene assigned.
- NADPH + H+ + 2dhp -> NADP + pant-R in the cytosol. ijo1366_ECOLI_136_DPR, no gene assigned.
- ATP + ala-B + pant-R -> PPi + AMP + H+ + pnto-R in the cytosol. ijo1366_ECOLI_378_PANTS, no gene assigned.
- ATP + pnto-R -> ADP + H+ + 4-phosphopantothenate in the cytosol. ijo1366_ECOLI_545_PNTK, no gene assigned.
- NADH + 2 H+ + 5-10-Methylenetetrahydrofolate -> NAD + 5mthf in the cytosol. ijo1366_ECOLI_32_MTHFR2, no gene assigned.
- Homocysteine + 5mthf -> L-Methionine + H+ + Tetrahydrofolate in the cytosol. ijo1366_ECOLI_274_METS, no gene assigned.
- NADP + 5-10-Methylenetetrahydrofolate <-> NADPH + methf in the cytosol. ijo1366_ECOLI_1096_MTHFD, no gene assigned.
- H2O + methf -> H+ + 5-Formyltetrahydrofolate in the cytosol. ijo1366_R02300, no gene assigned.
- 5-10-Methylenetetrahydrofolate + dump -> dtmp + dhf in the cytosol. ijo1366_ECOLI_721_TMDS, no gene assigned.
- ADP + thymd <-> AMP + dtmp in the cytosol. ADP:thymidine 5'-phosphotransferase, no gene assigned.